One subsystem of AGORA2 Escherichia coli P0299483 3, a genome-scale metabolic model of Escherichia coli P0299483 3, version 2.01: 14 reactions and 13 genes.

1. 3,4-Dihydroxy-2-butanone-4-phosphate synthase, EC 4.1.99.12
   D-ribulose 5-phosphate(2-) -> 3,4-dihydroxy-2-butanone 4-phosphate + Formate + H+  (cytosol)
   Genes: 1125650.3.3524_6.peg

2. riboflavin synthase, EC 2.5.1.9
   4-(1-D-Ribitylamino)-5-aminouracil + 3,4-dihydroxy-2-butanone 4-phosphate -> 6,7-Dimethyl-8-(1-D-ribityl)lumazine + 2 H2O + phosphate  (cytosol)
   Genes: 1125650.3.698_8.peg

3. riboflavin synthase, EC 2.5.1.9
   2 6,7-Dimethyl-8-(1-D-ribityl)lumazine -> 4-(1-D-Ribitylamino)-5-aminouracil + Riboflavin  (cytosol)
   Genes: 1125650.3.1964_10.peg

4. Riboflavin Kinase, EC 2.7.1.26
   ATP + Riboflavin -> ADP + FMN + H+  (cytosol)
   Genes: 1125650.3.281_19_17.peg

5. FMN Adenylyltransferase, EC 2.7.7.2
   ATP + FMN + H+ -> FAD + Diphosphate  (cytosol)
   Genes: 1125650.3.281_19_17.peg

6. FMN reductase, EC 1.5.1.29
   FMN + H+ + NADH -> Reduced FMN + NAD+  (cytosol)
   Genes: ECP02994833_RS17250

7. diaminohydroxyphosphoribosylaminopryrimidine deaminase (25drapp), EC 3.5.4.26
   2,5-Diamino-6-(ribosylamino)-4-(3H)-pyrimidinone 5-phosphate + H2O + H+ -> 5-Amino-6-(5-phosphoribosylamino)uracil + Ammonium  (cytosol)
   Genes: 1125650.3.697_2_5.peg

8. 5-amino-6-(5-phosphoribosylamino)uracil reductase, EC 1.1.1.193
   5-Amino-6-(5-phosphoribosylamino)uracil + H+ + NADPH -> 5-Amino-6-(5-phosphoribitylamino)uracil + NADP+  (cytosol)
   Genes: 1125650.3.697_2_5.peg

9. pyrimidine phosphatase, EC 3.1.3.-
   5-Amino-6-(5-phosphoribitylamino)uracil + H2O -> 4-(1-D-Ribitylamino)-5-aminouracil + phosphate  (cytosol)

10. Ferroxidase, EC 1.16.3.1
   4 Fe2+ + 4 H+ + O2 -> 4 Fe3+ + 2 H2O  (cytosol)
   Genes: ECP02994833_RS17880

11. GTP cyclohydrolase II, EC 3.5.4.25
   GTP + 3 H2O -> 2,5-Diamino-6-hydroxy-4-(5-phosphoribosylamino)-pyrimidine + Formate + 2 H+ + Diphosphate  (cytosol)
   Genes: 1125650.3.1613.peg

12. diaminohydroxyphosphoribosylaminopyrimidine deaminase, EC 3.5.4.26
   2,5-Diamino-6-hydroxy-4-(5-phosphoribosylamino)-pyrimidine + H2O + H+ -> 5-Amino-6-(5-phosphoribosylamino)uracil + Ammonium  (cytosol)
   Genes: ECP02994833_RS20025 and ECP02994833_RS20025

13. GTP diphosphokinase, EC 2.7.6.5
   ATP + GTP -> AMP + Guanosine 3-diphosphate 5-triphosphate + H+  (cytosol)
   Genes: ECP02994833_RS08215 or ECP02994833_RS03945

14. 5-Nucleotidase (dTMP), EC 3.1.3.35, 3.1.3.5, 3.1.3.89
   H2O + NMN -> phosphate + N-Ribosylnicotinamide  (cytosol)
   Genes: ECP02994833_RS19675 or ECP02994833_RS02090

Genes: 1125650.3.697_2_5.peg, 1125650.3.3524_6.peg, ECP02994833_RS20025, ECP02994833_RS17880, 1125650.3.281_19_17.peg, ECP02994833_RS17250, 1125650.3.1613.peg, ECP02994833_RS08215, ECP02994833_RS03945, ECP02994833_RS19675, ECP02994833_RS02090, 1125650.3.698_8.peg, 1125650.3.1964_10.peg

Subsystem: Vitamin B2 metabolism